# De Novo Triacylglycerol Biosynthesis TG(24:0/22:0/20:5(5Z,8Z,11Z,14Z,17Z)) (SMP0020195, PW021070)

Organism: Homo sapiens
Category: Metabolic

## Summary
A triglyceride (TG, triacylglycerol, TAG, or triacylglyceride) is an ester derived from glycerol and three fatty acids. Triglycerides are the main constituents of body fat in humans and other animals, as well as vegetable fat. They are also present in the blood to enable the bidirectional transference of adipose fat and blood glucose from the liver, and are a major component of human skin oils. (Wikipedia) De novo biosynthesis of triglycerides is also known as the phosphatidic acid pathway, and it is mainly associated with the liver and adipose tissue. All membrane-localized enzymes are coloured dark green in the image. First, dihydroxyacetone phosphate (or glycerone phosphate) from glycolysis is used by the cytosolic enzyme glycerol-3-phosphate dehydrogenase [NAD(+)] to synthesize sn-glycerol 3-phosphate. Second, the mitochondrial outer membrane enzyme glycerol-3-phosphate acyltransferase esterifies an acyl-group to the sn-1 position of sn-glycerol 3-phosphate to form 1-acyl-sn-glycerol 3-phosphate (lysophosphatidic acid or LPA). The next three steps are localized to the endoplasmic reticulum membrane. The enzyme 1-acyl-sn-glycerol-3-phosphate acyltransferase converts LPA into phosphatidic acid (1,2-diacyl-sn-glycerol 3-phosphate) by esterifying an acyl-group to the sn-2 position of the glycerol backbone. Next, magnesium-dependent phosphatidate phosphatase catalyzes the conversion of phosphatidic acid into diacylglycerol. Last, the enzyme diacylglycerol O-acyltransferase synthesizes triacylglycerol from diacylglycerol and a fatty acyl-CoA.

## Reactions
1. NADH + Dihydroxyacetone phosphate + Hydrogen Ion => NAD + Glycerol 3-phosphate; enzyme: Glycerol-3-phosphate dehydrogenase [NAD(+)], cytoplasmic (GPD1)
2. Tetracosanoyl-CoA + Glycerol 3-phosphate => Coenzyme A + LPA(24:0/0:0); enzyme: Glycerol-3-phosphate acyltransferase 1, mitochondrial (GPAM)
3. Docosanoyl-CoA + LPA(24:0/0:0) => Coenzyme A + PA(24:0/22:0); enzyme: 1-acyl-sn-glycerol-3-phosphate acyltransferase alpha (AGPAT1)
4. Water + PA(24:0/22:0) => DG(24:0/22:0/0:0) + Phosphate; enzyme: Phosphatidate phosphatase LPIN1 (LPIN1)
5. DG(24:0/22:0/0:0) + Eicosapentaenoyl-CoA => Coenzyme A + TG(24:0/22:0/20:5(5Z,8Z,11Z,14Z,17Z)); enzyme: Diacylglycerol O-acyltransferase 1 (DGAT1)

## Linked pathways
Glycolysis via Dihydroxyacetone phosphate

## Proteins
Glycerol-3-phosphate acyltransferase 1, mitochondrial (GPAM, Q9HCL2); Glycerol-3-phosphate dehydrogenase [NAD(+)], cytoplasmic (GPD1, P21695); 1-acyl-sn-glycerol-3-phosphate acyltransferase alpha (AGPAT1, Q99943); Diacylglycerol O-acyltransferase 1 (DGAT1, O75907); Phosphatidate phosphatase LPIN1 (LPIN1, Q14693)

## Metabolites
Coenzyme A; DG(24:0/22:0/0:0); Dihydroxyacetone phosphate; Docosanoyl-CoA; Eicosapentaenoyl-CoA; Glycerol 3-phosphate; Hydrogen Ion; LPA(24:0/0:0); NAD; NADH; PA(24:0/22:0); Phosphate; TG(24:0/22:0/20:5(5Z,8Z,11Z,14Z,17Z)); Tetracosanoyl-CoA; Water

## References
PMID 18238778, PMID 21873652, PMID 16214399, PMID 8944226, PMID 24549054, PMID 7772607, PMID 14702039, PMID 17974005